# Sulfur metabolism - Cutibacterium acnes C1
KEGG pathway pacc00920
Organism: Cutibacterium acnes C1 (Prokaryotes > Bacteria > Actinomycetota > Cutibacterium)
The steps and any description are KEGG's general ones. This genome's genes are matched to them by orthology.
Class: Metabolism > Energy metabolism

Sulfur is an essential element for life and the metabolism of organic sulfur compounds plays an important role in the global sulfur cycle. Sulfur occurs in various oxidation states ranging from +6 in sulfate to -2 in sulfide (H2S). Sulfate reduction can occur in both an energy consuming assimilatory pathway and an energy producing dissimilatory pathway. The assimilatory pathway, which is found in a wide range of organisms, produces reduced sulfur compounds for the biosynthesis of S-containing amino acids and does not lead to direct excretion of sulfide. In the dissimilatory pathway, which is restricted to obligatory anaerobic bacterial and archaeal lineages, sulfate (or sulfur) is the terminal electron acceptor of the respiratory chain producing large quantities of inorganic sulfide. Both pathways start from the activation of sulfate by reaction with ATP to form adenylyl sulfate (APS). In the assimilatory pathway APS is converted to 3'-phosphoadenylyl sulfate (PAPS) and then reduced to sulfite, and sulfite is further reduced to sulfide by the assimilatory sulfite reductase. In the dissimilatory pathway APS is directly reduced to sulfite, and sulfite is further reduced to sulfide by the dissimilatory sulfite reductase. The capacity for oxidation of sulfur is quite widespread among bacteria and archaea, comprising phototrophs and chemolithoautotrophs. The SOX (sulfur-oxidation) system is a well-known sulfur oxidation pathway and is found in both photosynthetic and non-photosynthetic sulfur-oxidizing bacteria. Green sulfur bacteria and purple sulfur bacteria carry out anoxygenic photosynthesis with reduced sulfur compounds such as sulfide and elemental sulfur, as well as thiosulfate (in some species with the SOX system), as the electron donor for photoautotrophic growth. In some chemolithoautotrophic sulfur oxidizers (such as Thiobacillus denitrificans), it has been suggested that dissimilatory sulfur reduction enzymes operate in the reverse direction, forming a sulfur oxidation pathway from sulfite to APS and then to sulfate.

## Cysteine biosynthesis, serine => cysteine (module M00021, complete in this genome)
(1) L-Serine => O-Acetyl-L-serine. L-Serine + Acetyl-CoA <=> O-Acetyl-L-serine + CoA (R00586, EC 2.3.1.30). Catalysed by serine O-acetyltransferase: PAC1_09075.
(2) O-Acetyl-L-serine + Hydrogen sulfide => L-Cysteine. O-Acetyl-L-serine + Hydrogen sulfide <=> L-Cysteine + Acetate (R00897, EC 2.5.1.47). Catalysed by cysteine synthase: PAC1_05075.

## Further reactions
  Dimethyl sulfoxide => Dimethyl sulfide. Dimethyl sulfide + Menaquinone + H2O <=> Dimethyl sulfoxide + Menaquinol (R09501, EC 1.8.5.3). Catalysed by anaerobic dimethyl sulfoxide reductase subunit B: PAC1_02665.

## Modules complete in this genome
  Cysteine biosynthesis, serine => cysteine (M00021)
